Generic genome-scale metabolic model of Homo sapiens (QuantitativeBiology/ai-hackathon-humangem): Fatty acid oxidation (part 3 of 3)
Organism: Homo sapiens
437 reactions and 70 genes.

- 3(S)-hydroxy-docosa-7,10,13,16,19-all-cis-pentaenoyl-CoA <-> 2-trans-7,10,13,16,19-all-cis-docosahexaenoyl-CoA + H2O in the endoplasmic reticulum. ELOVL fatty acid elongase (EC 1.2.1.48), encoded by ELOVL1. PMID 10970790.
- 2-trans-7,10,13,16,19-all-cis-docosahexaenoyl-CoA + H+ + NADPH <-> (7Z,10Z,13Z,16Z,19Z)-docosapentaenoyl-CoA + NADP+ in the endoplasmic reticulum. ELOVL fatty acid elongase (2-trans-7,10,13,16,19-all-cis-docosahexaenoyl-CoA) (EC 1.14.11.18), encoded by ELOVL1. PMID 10970790.
- (7Z,10Z,13Z,16Z,19Z)-docosapentaenoyl-CoA + H+ + malonyl-CoA -> 3-oxo-all-cis-6,9,12,15,18-tetracosapentaenoyl-CoA + CO2 + CoA in the endoplasmic reticulum. 3-hydroxyacyl-CoA dehydrogenase ((7Z,10Z,13Z,16Z,19Z)-docosapentaenoyl-CoA) (EC 1.1.1.35), encoded by ELOVL5 or ELOVL1 or ELOVL6 or ELOVL2. PMID 10970790.
- 3-oxo-all-cis-6,9,12,15,18-tetracosapentaenoyl-CoA + H+ + NADPH <-> 3(S)-hydroxy-tetracosa-9,12,15,18,21-all-cis-pentaenoyl-CoA + NADP+ in the endoplasmic reticulum. ELOVL fatty acid elongase (3-oxo-all-cis-6,9,12,15,18-tetracosapentaenoyl-CoA) (EC 1.3.3.6), encoded by ELOVL1. PMID 10970790.
- 3(S)-hydroxy-tetracosa-9,12,15,18,21-all-cis-pentaenoyl-CoA <-> 2-trans-9,12,15,18,21-all-cis-tetracosahexaenoyl-CoA + H2O in the endoplasmic reticulum. ELOVL fatty acid elongase (EC 4.2.1.17), encoded by ELOVL1. PMID 10970790.
- 2-trans-9,12,15,18,21-all-cis-tetracosahexaenoyl-CoA + H+ + NADPH <-> (9Z,12Z,15Z,18Z,21Z)-tetracosapentaenoyl-CoA + NADP+ in the endoplasmic reticulum. ELOVL fatty acid elongase (2-trans-9,12,15,18,21-all-cis-tetracosahexaenoyl-CoA) (EC 2.3.1.199), encoded by ELOVL1. PMID 10970790.
- (4Z,7Z,10Z,13Z,16Z,19Z)-docosahexaenoyl-CoA + 3 H+ + NADPH <-> (7Z,10Z,13Z,16Z)-docosatetraenoyl-CoA + NADP+ in the cytosol. (4Z,7Z,10Z,13Z,16Z,19Z)-docosahexaenoyl-CoA reduction, no gene assigned. PMID 10970790.
- (7Z,10Z,13Z,16Z)-docosatetraenoyl-CoA + malonyl-CoA -> 3-oxo-all-cis-6,9,12,15,18-tetracosapentaenoyl-CoA + CO2 + CoA + H+ in the cytosol. ELOVL fatty acid elongase ((7Z,10Z,13Z,16Z)-docosatetraenoyl-CoA) (EC 2.3.1.199), encoded by ELOVL5 or ELOVL4 or ELOVL6 or ELOVL2. PMID 10970790.
- (4Z,7Z,10Z,13Z,16Z,19Z)-docosahexaenoyl-CoA + 3 H+ + NADPH <-> (7Z,10Z,13Z,16Z)-docosatetraenoyl-CoA + NADP+ in the endoplasmic reticulum. ELOVL fatty acid elongase ((4Z,7Z,10Z,13Z,16Z,19Z)-docosahexaenoyl-CoA) (EC 2.3.1.199), encoded by ELOVL1. PMID 10970790.
- (7Z,10Z,13Z,16Z)-docosatetraenoyl-CoA + malonyl-CoA -> 3-oxo-all-cis-6,9,12,15,18-tetracosapentaenoyl-CoA + CO2 + CoA + H+ in the endoplasmic reticulum. ELOVL fatty acid elongase ((7Z,10Z,13Z,16Z)...) (EC 1.1.1.50), encoded by ELOVL5 or ELOVL1 or ELOVL6 or ELOVL2. PMID 10970790.
- arachidonoyl-CoA + H+ + malonyl-CoA -> 3-oxo-docosa-7,10,13,16-all-cis-tetraenoyl-CoA + CO2 + CoA in the endoplasmic reticulum. 3beta-hydroxy-Delta(5)-steroid dehydrogenase (arachidonyl-CoA) (EC 1.1.1.145), encoded by ELOVL5 or ELOVL1 or ELOVL6 or ELOVL2. PMID 10970790.
- 3-oxo-docosa-7,10,13,16-all-cis-tetraenoyl-CoA + H+ + NADPH <-> 3(S)-hydroxy-docosa-7,10,13,16-all-cis-tetraenoyl-CoA + NADP+ in the endoplasmic reticulum. ELOVL fatty acid elongase (3-oxo-docosa-7,10,13,16-all-cis-tetraenoyl-CoA) (EC 2.3.1.199), encoded by ELOVL1. PMID 10970790.
- 3(S)-hydroxy-docosa-7,10,13,16-all-cis-tetraenoyl-CoA <-> (2E,7Z,10Z,13Z,16Z)-docosapentaenoyl-CoA + H2O in the endoplasmic reticulum. ELOVL fatty acid elongase (EC 2.3.1.199), encoded by ELOVL1. PMID 10970790.
- H+ + linoleoyl-CoA + malonyl-CoA -> 3-oxoeicosa-cis,cis-11,14-dienoyl-CoA + CO2 + CoA in the endoplasmic reticulum. ELOVL fatty acid elongase (linoleoyl-CoA) (EC 2.3.1.199), encoded by ELOVL5 or ELOVL1 or ELOVL6 or ELOVL2. PMID 10970790.
- 3-oxoeicosa-cis,cis-11,14-dienoyl-CoA + H+ + NADPH <-> (3S)-hydroxy-eicosa-cis,cis-11,14-dienoyl-CoA + NADP+ in the endoplasmic reticulum. ELOVL fatty acid elongase (3-oxoeicosa-cis,cis-11,14-dienoyl-CoA) (EC 2.3.1.199), encoded by ELOVL1. PMID 10970790.
- (3S)-hydroxy-eicosa-cis,cis-11,14-dienoyl-CoA <-> H2O + trans,cis,cis-2,11,14-eicosatrienoyl-CoA in the endoplasmic reticulum. ELOVL fatty acid elongase ((3S)-hydroxy-eicosa-cis,cis-11,14-dienoyl-CoA) (EC 2.3.1.199), encoded by ELOVL1. PMID 10970790.
- H+ + NADPH + trans,cis,cis-2,11,14-eicosatrienoyl-CoA <-> (11Z,14Z)-eicosadienoyl-CoA + NADP+ in the endoplasmic reticulum. ELOVL fatty acid elongase (trans,cis,cis-2,11,14-eicosatrienoyl-CoA) (EC 2.3.1.199), encoded by ELOVL1. PMID 10970790.
- 3alpha,7alpha,12alpha-trihydroxy-5beta-cholest-24-enoyl-CoA + H2O <-> 24(R),25(R)-varanoyl-CoA in the peroxisome. enoyl-CoA hydratase (EC 4.2.1.17), encoded by EHHADH. PMID 10709654.
- NAD+ + 24(R),25(R)-varanoyl-CoA <-> 3alpha,7alpha,12alpha-trihydroxy-5beta-24-oxocholestanoyl-CoA + H+ + NADH in the peroxisome. 3-hydroxyacyl-CoA dehydrogenase (EC 1.1.1.35), encoded by EHHADH or HSD17B4. PMID 10709654.
- NAD+ + 24(R),25(R)-varanoyl-CoA <-> 3alpha,7alpha,12alpha-trihydroxy-5beta-24-oxocholestanoyl-CoA + H+ + NADH in the cytosol. 3-hydroxyacyl-CoA dehydrogenase (EC 1.1.1.35), no gene assigned. PMID 10709654.
- FAD + cis-6-dodecenoyl-CoA -> FADH2 + trans,cis-lauro-2,6-dienoyl-CoA in the peroxisome. acyl-CoA oxidase (EC 1.3.3.6), encoded by ACOX3 or ACOX1 or ACOX2. PMID 11356164, 7775433.
- 4-cis-decenoyl-CoA + O2 -> H2O2 + 2-trans-4-cis-decadienoyl-CoA in the mitochondria. acyl-CoA oxidase (EC 1.3.3.6), encoded by ACOX1. PMID 11356164, 7775433.
- H+ + NADPH + 2-trans-4-cis-decadienoyl-CoA -> NADP+ + trans-3-decenoyl-CoA in the mitochondria. Reduction (C10:2->C10:1), Mitochondrial (EC 1.3.1.124), encoded by DECR1. PMID 7818482.
- tiglyl-CoA [mitochondria] <-> tiglyl-CoA [cytosol]. transport of 2-methylcrotonoyl-CoA into cytosol, encoded by DBI. PMID 20511713, 11859412, 16908521, 8001684.
- (R)-3-hydroxybutanoyl-CoA [mitochondria] <-> (R)-3-hydroxybutanoyl-CoA [cytosol]. transport of (R)-3-hydroxybutanoyl-CoA into cytosol, encoded by DBI. PMID 20511713, 11859412, 16908521, 8001684.
- decanoic acid [cytosol] <-> decanoic acid [endoplasmic reticulum]. Transport of Decanoate (N-C10:0) into the E.R. by Diffusion, no gene assigned. PMID 20086080, 16829065, 19801636, 10446294.
- decanoic acid + H+ + NADPH + O2 -> H2O + NADP+ + 10-hydroxydecanoic acid in the endoplasmic reticulum. Fatty Acid Omega Oxidation (Mc10->W-Ohmc10), Endoplasmatic Reticulum (EC 1.14.14.-), encoded by CYP4F2 and CYP4F3. PMID 8596483.
- 10-hydroxydecanoic acid [endoplasmic reticulum] <-> 10-hydroxydecanoic acid [cytosol]. Transport of W-Hydroxydecanoic Acid by Diffusion, no gene assigned. PMID 10331655, 11478366.
- H2O + 2 NAD+ + 10-hydroxydecanoic acid -> 3 H+ + 2 NADH + sebacic acid in the cytosol. Fatty Acid Omega Oxidation (W-Ohmc10->Dc10), encoded by ALDH3A2 and ADH5.
- ATP + CoA + sebacic acid -> AMP + PPi + sebacoyl-CoA in the cytosol. Activation of Sebacic Acidd, no gene assigned. PMID 16103133.
- sebacic acid [peroxisome] <-> sebacic acid [cytosol]. Transport of Sebacic Acid into Cytosol (Diffusion), encoded by PXMP2. PMID 20086080, 16829065, 19801636, 10446294, 19352492. PXMP2 forms a non-selective pore in the peroxisomal membrane; Pxmp2-/- mice keep part of this permeability (PMID:19352492)
- ATP [cytosol] + cis-erucic acid [extracellular] + CoA [cytosol] -> AMP [cytosol] + PPi [cytosol] + 13-docosenoyl-CoA [cytosol]. Absorption Or Uptake of 13-Docosenoic Acid into Cells, encoded by SLC27A5 or SLC27A6 or SLC27A1 or SLC27A2 or SLC27A3 or SLC27A4. PMID 16868315, 17901542, 16357361, 17495600.
- behenic acid [cytosol] <-> behenic acid [endoplasmic reticulum]. Transport of Docosanoic Acid by Diffusion, no gene assigned. PMID 10331655, 11478365.
- behenic acid + 2 H+ + 3 NADPH + 3 O2 -> 4 H2O + 3 NADP+ + docosanedioic acid in the endoplasmic reticulum. Fatty Acid Omega Oxidation by Hydroxylases (C22->C22Dc), Endoplasmatic Reticulum (EC 1.14.14.-), encoded by CYP4F2 and CYP4F3. PMID 15716582, 19783438.
- docosanedioic acid [endoplasmic reticulum] <-> docosanedioic acid [cytosol]. Transport of Docosanedioic Acid by Diffusion, no gene assigned. PMID 10331655, 11478366.
- docosanedioic acid [cytosol] <-> docosanedioic acid [extracellular]. Excretion of Docosanedioic Acid, no gene assigned. PMID 15716582.
- behenic acid + H+ + NADPH + O2 -> H2O + NADP+ + 22-hydroxydocosanoic acid in the endoplasmic reticulum. Fatty Acid Omega Oxidation (C22->W-Ohc22), Endoplasmatic Reticulum (EC 1.14.14.-), encoded by CYP4F2 and CYP4F3. PMID 15716582, 19783438.
- 22-hydroxydocosanoic acid [endoplasmic reticulum] <-> 22-hydroxydocosanoic acid [cytosol]. Transport of W-Hydroxydocosanoic Acid by Diffusion, no gene assigned. PMID 10331655, 11478366.
- H2O + 2 NAD+ + 22-hydroxydocosanoic acid -> 3 H+ + 2 NADH + docosanedioic acid in the cytosol. Fatty Acid Omega Oxidation (W-Ohc22->C22Dc), encoded by ALDH3A2 and ADH5. PMID 15716582.
- (2E)-decenoyl-CoA + CoA + H2O + NAD+ -> acetyl-CoA + H+ + NADH + octanoyl-CoA in the peroxisome. Fatty Acid Beta Oxidation (C10:1->C8:0), Peroxisomal, encoded by ACAA1 and EHHADH and HSD17B4. PMID 20558530.
- (2E)-dodecenoyl-CoA + CoA + H2O + NAD+ -> acetyl-CoA + decanoyl-CoA + H+ + NADH in the peroxisome. Fatty Acid Beta Xoidation (C12:1->C10), Peroxisomal, encoded by ACAA1 and EHHADH and HSD17B4. PMID 10709653, 11296696, 11330072, 16766224.
- CoA + FAD + H2O + NAD+ + palmitoyl-CoA -> acetyl-CoA + FADH2 + H+ + myristoyl-CoA + NADH in the mitochondria. Fatty Acid Beta Oxidation (C16->C14), Mitochondrial, encoded by ACADVL and HADHA and HADHB. PMID 20195903, 20490924, 17143551.
- 6 CoA + 6 FAD + 6 H2O + myristoyl-CoA + 6 NAD+ -> 7 acetyl-CoA + 6 FADH2 + 6 H+ + 6 NADH in the mitochondria. Beta Oxidation of Long Chain Fatty Acid (EC 1.3.8.7), encoded by ACADM or ACADS. PMID 2565344.
- myristoyl-CoA + NADP+ <-> (2E)-tetradecenoyl-CoA + H+ + NADPH in the mitochondria. trans-tetradec-2-enoyl-CoA reductase (EC 1.3.1.38), encoded by MECR. PMID 12654921.
- CoA + FAD + H2O + myristoyl-CoA + NAD+ -> acetyl-CoA + FADH2 + H+ + lauroyl-CoA + NADH in the mitochondria. Fatty Acid Beta Oxidation (C14->C12), Mitochondrial, encoded by ACADVL and HADHA and HADHB. PMID 20195903, 20490924, 17143551.
- lauroyl-CoA + NADP+ <-> (2E)-dodecenoyl-CoA + H+ + NADPH in the mitochondria. trans-dodec-2-enoyl-CoA reductase (EC 1.3.1.38), encoded by MECR. PMID 12654921.
- CoA + FAD + H2O + lauroyl-CoA + NAD+ -> acetyl-CoA + decanoyl-CoA + FADH2 + H+ + NADH in the mitochondria. Fatty Acid Beta Oxidation (C12->C10), Mitochondrial, encoded by ACADM and ECHS1 and HADH and ACAA2. PMID 20195903, 20490924, 17143551.
- decanoyl-CoA + NADP+ <-> (2E)-decenoyl-CoA + H+ + NADPH in the mitochondria. trans-dec-2-enoyl-CoA reductase (EC 1.3.1.38), encoded by MECR. PMID 12654921.
- FAD + H2O + lauroyl-CoA -> (S)-3-hydroxydodecanoyl-CoA + FADH2 in the mitochondria. Fatty Acid Beta Oxidation (C12->Ohc12), Mitochondrial, encoded by ACADM and ECHS1. PMID 1730577.
- (S)-3-hydroxydodecanoyl-CoA [mitochondria] <-> (S)-3-hydroxydodecanoyl-CoA [cytosol]. diazepam binding inhibitor, acyl-CoA binding protein, encoded by DBI. PMID 20511713, 11859412, 16908521, 8001684.
- FAD + H2O + myristoyl-CoA -> (S)-3-hydroxytetradecanoyl-CoA + FADH2 in the mitochondria. Fatty Acid Beta Oxidation (C14->C14Oh), Mitochondrial, encoded by ACADVL and HADHA. PMID 11427448.
- (S)-3-hydroxytetradecanoyl-CoA [mitochondria] <-> (S)-3-hydroxytetradecanoyl-CoA [cytosol]. diazepam binding inhibitor, acyl-CoA binding protein, encoded by DBI. PMID 20511713, 11859412, 16908521, 8001684.
- FAD + H2O + palmitoyl-CoA -> FADH2 + 3-hydroxyhexadecanoyl-CoA in the mitochondria. Fatty Acid Beta Oxidation (C16->C16Oh), Mitochondrial, encoded by ACADVL and HADHA. PMID 9510849, 10657369.
- 3-hydroxyhexadecanoyl-CoA [mitochondria] <-> 3-hydroxyhexadecanoyl-CoA [cytosol]. Transport of 3-Hydroxyhexadecanoylcoa from Mitochondria into the Cytosol, encoded by DBI. PMID 20511713, 11859412, 16908521, 8001684.
- H+ + NADPH + O2 + palmitate -> 16-hydroxyhexadecanoic acid + H2O + NADP+ in the endoplasmic reticulum. Fatty Acid Omega Oxidation (C16->W-Ohc16), Endoplasmatic Reticulum (EC 1.14.14.-), encoded by CYP4F2 and CYP4F3. PMID 4703570, 9827430, 15060085.
- 16-hydroxyhexadecanoic acid [endoplasmic reticulum] <-> 16-hydroxyhexadecanoic acid [cytosol]. Transport of W-Hydroxypalmitic Acid by Diffusion, no gene assigned. PMID 10331655, 11478366.
- 16-hydroxyhexadecanoic acid + H2O + 2 NAD+ -> 3 H+ + 2 NADH + Hexadecanediocacid in the cytosol. Fatty Acid Omega Oxidation (W-Ohc16->C16Dc), encoded by ALDH3A2 and ADH5. PMID 15060085, 4062873.
- Hexadecanediocacid [cytosol] <-> Hexadecanediocacid [endoplasmic reticulum]. Transport of Hexadecanedioc Acid by Diffusion, no gene assigned. PMID 10331655, 11478366.
- ATP + CoA + Hexadecanediocacid -> AMP + PPi + hexadecanedioyl-CoA in the endoplasmic reticulum. Fatty Acid Activation (C16Dc), Endoplasmatic Reticulum (EC 6.2.1.3), encoded by ACSL5. PMID 15060085, 4062873.
- hexadecanedioyl-CoA [endoplasmic reticulum] <-> hexadecanedioyl-CoA [cytosol]. Transport of Hexadecanedioyl Coa, encoded by DBI. PMID 20511713, 11859412, 16908521, 8001684.
- hexadecanedioyl-CoA [endoplasmic reticulum] -> hexadecanedioyl-CoA [peroxisome]. Transport of Hexadecanedioyl Coa, encoded by DBI. PMID 20511713, 11859412, 16908521, 8001684.
- CoA + FAD + H2O + NAD+ + hexadecanedioyl-CoA -> acetyl-CoA + FADH2 + H+ + NADH + tetradecanedioyl-CoA in the peroxisome. Fatty Acid Beta Oxidation (C16Dc->C14Dc), Peroxisomal, encoded by ACAA1 and EHHADH and HSD17B4 and ACOX1. PMID 15060085, 9827430.
- CoA + FAD + H2O + NAD+ + tetradecanedioyl-CoA -> acetyl-CoA + FADH2 + H+ + NADH + dodecanedioyl-CoA in the peroxisome. Fatty Acid Beta Oxidation (C14Dc->C12Dc), Peroxisomal, encoded by ACAA1 and EHHADH and HSD17B4 and ACOX1. PMID 15060085, 9827430, 12651823.
- H2O + dodecanedioyl-CoA -> CoA + H+ + dodecanedioic acid in the peroxisome. Thioesterification of dodecanedioyl-CoA for Release into Cytosol (EC 3.1.2.-), encoded by ACOT8. PMID 15007068, 18538142, 16141203.
- dodecanedioic acid [peroxisome] <-> dodecanedioic acid [cytosol]. Transport of dodecanedioic acid by Diffusion, encoded by PXMP2. PMID 20086080, 16829065, 19801636, 10446294, 19352492. PXMP2 forms a non-selective pore in the peroxisomal membrane; Pxmp2-/- mice keep part of this permeability (PMID:19352492)
- ATP + CoA + dodecanedioic acid -> AMP + PPi + dodecanedioyl-CoA in the cytosol. Activation of dodecanedioic acid, no gene assigned. PMID 16103133.
- CoA + FAD + H2O + NAD+ + dodecanedioyl-CoA -> acetyl-CoA + FADH2 + H+ + NADH + sebacoyl-CoA in the peroxisome. Fatty Acid Beta Oxidation (C12Dc->C10Dc), Peroxisomal, encoded by ACAA1 and EHHADH and HSD17B4 and ACOX1. PMID 15060085, 9827430, 20543534.
- CoA + FAD + H2O + NAD+ + sebacoyl-CoA -> acetyl-CoA + FADH2 + H+ + NADH + suberyl-CoA in the peroxisome. Fatty Acid Beta Oxidation (C10Dc->C8Dc), encoded by ACAA1 and EHHADH and HSD17B4 and ACOX1. PMID 15060085, 9827430.
- CoA + FAD + H2O + NAD+ + suberyl-CoA -> acetyl-CoA + FADH2 + H+ + NADH + adipoyl-CoA in the peroxisome. Fatty Acid Beta Oxidation (C8Dc->C6Dc), Peroxisomal, encoded by ACAA1 and EHHADH and HSD17B4 and ACOX1. PMID 15060085, 9827430.
- L-carnitine + adipoyl-CoA <-> CoA + Adipoyl Carnitine in the peroxisome. Production of Adipoyl Carnitine (EC 2.3.1.137), encoded by CROT. PMID 15060085, 18264800, 20560540.
- H2O + adipoyl-CoA -> CoA + H+ + adipic acid in the peroxisome. Thioesterification of adipoyl-CoA for Release into Cytosol (EC 3.1.2.-), encoded by ACOT8. PMID 15007068, 18538142, 16141203.
- adipic acid [peroxisome] <-> adipic acid [cytosol]. Transport into Cytosol (Diffusion), encoded by PXMP2. PMID 20086080, 16829065, 19801636, 10446294, 19352492. PXMP2 forms a non-selective pore in the peroxisomal membrane; Pxmp2-/- mice keep part of this permeability (PMID:19352492)
- ATP + CoA + adipic acid -> AMP + PPi + adipoyl-CoA in the cytosol. Activation of adipic acid for Formation of Adipoyl Carnitine, no gene assigned. PMID 16103133.
- CoA + FAD + H2O + NAD+ + adipoyl-CoA -> acetyl-CoA + FADH2 + H+ + NADH + succinyl-CoA in the peroxisome. Fatty Acid Beta Oxidation (C6Dc->C4Dc), Peroxisomal, encoded by (ACOX1 or ACOX3) and (EHHADH or HSD17B4) and (ACAA1 or SCP2). PMID 15060085, 9827430.
- L-carnitine + succinyl-CoA <-> CoA + Succinyl Carnitine in the peroxisome. Production of Succinyl Carnitine (EC 2.3.1.137), encoded by CROT. PMID 15060085, 18264800, 20560540.
- H2O + succinyl-CoA -> CoA + H+ + succinate in the peroxisome. thioesterification of succinyl-CoA for release into cytosol (EC 3.1.2.-), encoded by ACOT8 or ACOT4. PMID 15007068, 18538142, 16141203.
- FAD + H2O + adipoyl-CoA -> FADH2 + 3-hydroxy-adipoyl-CoA in the peroxisome. Formation of 3-Hydroxy-Adipoyl Coa (EC 1.3.3.6, 4.2.1.17), encoded by (EHHADH and ACOX1) or (ECH1 and ACOX1). PMID 2739576. https://www.springer.com/gp/book/9789400957800
- H2O + 3-hydroxy-adipoyl-CoA -> CoA + H+ + 3-Hydroxy-Adipate in the peroxisome. Formation of 3-Hydroxy-Adipate, no gene assigned. PMID 2739576. https://www.springer.com/gp/book/9789400957800
- H2O + suberyl-CoA -> CoA + H+ + suberic acid in the peroxisome. Thioesterification of suberyl-CoA for Release into Cytosol (EC 3.1.2.-), encoded by ACOT8. PMID 15007068, 18538142, 16141203.
- suberic acid [peroxisome] <-> suberic acid [cytosol]. Transport of suberic acid into Cytosol (Diffusion), encoded by PXMP2. PMID 20086080, 16829065, 19801636, 10446294, 19352492. PXMP2 forms a non-selective pore in the peroxisomal membrane; Pxmp2-/- mice keep part of this permeability (PMID:19352492)
- ATP + CoA + suberic acid -> AMP + PPi + suberyl-CoA in the cytosol. Activation of suberic acid for Formation of Suberyl Carnitine, no gene assigned. PMID 16103133.
- L-carnitine + suberyl-CoA <-> CoA + Suberyl Carnitine in the peroxisome. Production of Suberyl Carnitine (EC 2.3.1.137), encoded by CROT. PMID 15060085, 18264800, 20560540.
- FAD + H2O + suberyl-CoA -> FADH2 + 3-hydoxy-suberyl-CoA in the peroxisome. Formation of 3-Hydoxy-Suberyl Coa (EC 1.3.3.6, 4.2.1.17), encoded by (ACOX1 or ACOX3) and (EHHADH or HSD17B4).
- H2O + 3-hydoxy-suberyl-CoA -> CoA + H+ + 3-hydoxy-suberic acid in the peroxisome. Formation of 3-hydoxy-suberic acid, no gene assigned.
- L-carnitine + sebacoyl-CoA <-> CoA + Sebacoyl Carnitine in the peroxisome. Production of Sebacoyl Carnitine (EC 2.3.1.137), encoded by CROT. PMID 15060085, 18264800, 20560540.
- H2O + sebacoyl-CoA -> CoA + H+ + sebacic acid in the peroxisome. Thioesterification of Sebacoylcoa for Release into Cytosol (EC 3.1.2.-), encoded by ACOT8. PMID 15007068, 18538142, 16141203.
- FAD + H2O + sebacoyl-CoA -> FADH2 + 3-hydroxy-sebacoyl-CoA in the peroxisome. Formation of 3-Hydroxy-Sebacoyl Coa (EC 1.3.3.6, 4.2.1.17), encoded by (EHHADH and ACOX1) or (ECH1 and ACOX1). PMID 8295400, 14708889, 1444166.
- H2O + 3-hydroxy-sebacoyl-CoA -> CoA + H+ + 3-hydroxy-sebacic acid in the peroxisome. Formation of 3-hydroxy-sebacic acid, no gene assigned. PMID 8295400, 14708889, 1444166.
- L-carnitine + dodecanedioyl-CoA <-> CoA + Dodecanedioyl Carnitine in the peroxisome. Production of Dodecanedioyl Carnitine (EC 2.3.1.137), encoded by CROT. PMID 15060085, 18264800, 20560540.
- CoA + FAD + H2O + heptadecanoyl-CoA + NAD+ -> acetyl-CoA + FADH2 + H+ + NADH + pentadecanoyl-CoA in the mitochondria. Fatty Acid Beta Oxidation (C17->C15), Mitochondrial, encoded by ACADVL and HADHA and HADHB. PMID 18391478.
- 6 CoA + 6 FAD + 6 H2O + 6 NAD+ + pentadecanoyl-CoA -> 6 acetyl-CoA + 6 FADH2 + 6 H+ + 6 NADH + propanoyl-CoA in the mitochondria. Beta Oxidation of Long Chain Fatty Acid (Odd Chain) (EC 1.3.8.7), encoded by ACADM or ACADS. PMID 2565344.
- CoA + FAD + H2O + NAD+ + pentadecanoyl-CoA -> acetyl-CoA + FADH2 + H+ + NADH + tridecanoyl-CoA in the mitochondria. Fatty Acid Beta Oxidation (C15->C13), Mitochondrial, encoded by ACADVL and HADHA and HADHB. PMID 18391478.
- CoA + FAD + H2O + NAD+ + tridecanoyl-CoA -> acetyl-CoA + FADH2 + H+ + NADH + undecanoyl-CoA in the mitochondria. Fatty Acid Beta Oxidation (C13->C11), Mitochondrial, encoded by ACADVL and HADHA and HADHB. PMID 18391478.
- CoA + FAD + H2O + NAD+ + undecanoyl-CoA -> acetyl-CoA + FADH2 + H+ + NADH + nonanoyl-CoA in the mitochondria. Fatty Acid Beta Oxidation (C11->C9), Mitochondrial, encoded by ACADM and ECHS1 and HADH and ACAA2. PMID 18391478.
- CoA + FAD + H2O + NAD+ + nonanoyl-CoA -> acetyl-CoA + FADH2 + H+ + heptanoyl-CoA + NADH in the mitochondria. Fatty Acid Beta Oxidation (C9->C7), Mitochondrial, encoded by ACADM and ECHS1 and HADH and ACAA2. PMID 18391478.
- CoA + FAD + H2O + heptanoyl-CoA + NAD+ -> acetyl-CoA + FADH2 + H+ + NADH + pentanoyl-CoA in the mitochondria. Fatty Acid Beta Oxidation (C7->C5), Mitochondrial, encoded by ACADM and ECHS1 and HADH and ACAA2. PMID 18391478.
- CoA + FAD + H2O + NAD+ + pentanoyl-CoA -> acetyl-CoA + FADH2 + H+ + NADH + propanoyl-CoA in the mitochondria. Fatty Acid Beta Oxidation (C5->C3), Mitochondrial, encoded by ACADS and ECHS1 and HADH and ACAA2. PMID 10200137.
- (4Z,7Z,10Z,13Z,16Z)-docosapentaenoyl-CoA + FAD -> FADH2 + 2,4,7,10,13,16-docosahexenoyl-CoA in the mitochondria. Fatty Acid Beta Oxidation (C22:5->C22:6), Mitochondrial (EC 1.3.8.-), encoded by ACADVL. PMID 17374501.
- H+ + NADPH + 2,4,7,10,13,16-docosahexenoyl-CoA -> NADP+ + 3,7,10,13,16-docosapentenoyl-CoA in the mitochondria. Fatty Acid Beta Oxidation (C22:6->C22:5), Mitochondrial (EC 1.3.1.124), encoded by DECR1. PMID 7818482.
- 3,7,10,13,16-docosapentenoyl-CoA -> (2E,7Z,10Z,13Z,16Z)-docosapentaenoyl-CoA in the mitochondria. Isomerization (C22:5), Mitochondrial (EC 5.3.3.8), encoded by ECI1. PMID 15351645.
- (2E,7Z,10Z,13Z,16Z)-docosapentaenoyl-CoA + CoA + H2O + NAD+ -> acetyl-CoA + arachidonoyl-CoA + H+ + NADH in the mitochondria. Fatty Acid Beta Oxidation (C22:5->C20:4), Mitochondrial, encoded by HADHA and HADHB. PMID 20195903, 20490924, 17143551.
- (4Z,7Z,10Z,13Z,16Z,19Z)-docosahexaenoyl-CoA + FAD -> FADH2 + 2,4,7,10,13,16,19-docosaheptenoyl-CoA in the mitochondria. Fatty Acid Beta Oxidation (C22:6->C22:7), Mitochondrial (EC 1.3.8.-), encoded by ACADVL. PMID 17374501.
- H+ + NADPH + 2,4,7,10,13,16,19-docosaheptenoyl-CoA -> NADP+ + 3,7,10,13,16,19-docosahexenoyl-CoA in the mitochondria. Fatty Acid Beta Oxidation (C22:7->C22:6), Mitochondrial (EC 1.3.1.124), encoded by DECR1. PMID 7818482.
- 3,7,10,13,16,19-docosahexenoyl-CoA -> 2,7,10,13,16,19-docosahexenoyl-CoA in the mitochondria. Isomerization (C22:6), Mitochondrial (EC 5.3.3.8), encoded by ECI1. PMID 15351645.
- CoA + H2O + NAD+ + 2,7,10,13,16,19-docosahexenoyl-CoA -> (5Z,8Z,11Z,14Z,17Z)-eicosapentaenoyl-CoA + acetyl-CoA + H+ + NADH in the mitochondria. Fatty Acid Beta Oxidation (C22:6->C20:5), Mitochondrial, encoded by ACADVL and HADHA and HADHB. PMID 20195903, 20490924, 17143551.
- (15Z)-tetracosenoyl-CoA + CoA + FAD + H2O + NAD+ -> acetyl-CoA + FADH2 + H+ + NADH + 13-docosenoyl-CoA in the peroxisome. Fatty Acid Beta Oxidation (C24:1->C22:1), Peroxisomal, encoded by ACAA1 and EHHADH and HSD17B4 and ACOX1. PMID 20626744.
- CoA + FAD + H2O + NAD+ + 13-docosenoyl-CoA -> acetyl-CoA + FADH2 + H+ + NADH + 11-eicosenoyl-CoA in the peroxisome. Fatty Acid Beta Oxidation (C22:1->C20:1), Peroxisomal, encoded by ACAA1 and EHHADH and HSD17B4 and ACOX1. PMID 20626744.
- CoA + FAD + H2O + NAD+ + 11-eicosenoyl-CoA -> acetyl-CoA + FADH2 + H+ + NADH + 9-octadecenoyl-CoA in the peroxisome. Fatty Acid Beta Xoidation (C20:1->C18:1), Peroxisomal, encoded by ACAA1 and EHHADH and HSD17B4 and ACOX1. PMID 20626744, 3821403.
- CoA + FAD + H2O + NAD+ + 9-octadecenoyl-CoA -> 7-hexadecenoyl-CoA + acetyl-CoA + FADH2 + H+ + NADH in the peroxisome. Fatty Acid Beta Xoidation (C18:1->C16:1), Peroxisomal, encoded by ACAA1 and EHHADH and HSD17B4 and ACOX1. PMID 10709653, 11296696, 11330072, 16766224, 3821403.
- 7-hexadecenoyl-CoA + CoA + FAD + H2O + NAD+ -> 5-tetradecenoyl-CoA + acetyl-CoA + FADH2 + H+ + NADH in the peroxisome. Fatty Acid Beta Xoidation (C16:1->C14:1), Peroxisomal, encoded by ACAA1 and EHHADH and HSD17B4 and ACOX1. PMID 10709653, 11296696, 11330072, 16766224.
- 5-tetradecenoyl-CoA + CoA + FAD + H2O + NAD+ -> (3Z)-dodecenoyl-CoA + acetyl-CoA + FADH2 + H+ + NADH in the peroxisome. Fatty Acid Beta Xoidation (C14:1->C12:1), Peroxisomal, encoded by ACAA1 and EHHADH and HSD17B4 and ACOX1. PMID 10709653, 11296696, 11330072, 16766224.
- 3-methylcrotonyl-CoA + H2O -> 3-hydroxyisovaleryl-CoA in the mitochondria. Fatty Acid Beta Oxidation (C5->C5Oh), Mitochondrial (EC 4.2.1.-), encoded by AUH. PMID 8582058.
- 3-hydroxyisovaleryl-CoA [mitochondria] <-> 3-hydroxyisovaleryl-CoA [cytosol]. Transport of 3-Hydroxyisovalerylcoa from Mitochondria into the Cytosol, encoded by DBI. PMID 20511713, 11859412, 16908521, 8001684.
- CoA + FAD + H2O + NAD+ + 4,8-dimethylnonanoyl-CoA -> acetyl-CoA + FADH2 + H+ + NADH + 2,6-dimethylheptanoyl-CoA in the mitochondria. Fatty Acid Beta Oxidation (C9Br->C7Br), Mitochondrial, encoded by ACADM. PMID 9469587, 9714723, 11591435.
- (6Z,9Z)-octadecadienoyl-CoA + CoA + FAD + H2O + NAD+ -> acetyl-CoA + FADH2 + H+ + NADH + trans7,10-hexadecadienoyl-CoA in the mitochondria. Fatty Acid Beta Oxidation Trans (C18:2->C16:2), Mitochondrial, encoded by ACADVL and HADHA and HADHB. PMID 20195903, 20490924, 17143551.
- FAD + H2O + trans7,10-hexadecadienoyl-CoA -> FADH2 + 3-hydroxy trans7,10-hexadecadienoyl-CoA in the mitochondria. Fatty Acid Beta Oxidation (C16:2->C16:2Oh), Mitochondrial, encoded by ACADVL and HADHA. PMID 21281499.
- 3-hydroxy trans7,10-hexadecadienoyl-CoA [mitochondria] <-> 3-hydroxy trans7,10-hexadecadienoyl-CoA [cytosol]. diazepam binding inhibitor, acyl-CoA binding protein, encoded by DBI. PMID 20511713, 11859412, 16908521, 8001684.
- CoA + FAD + H2O + NAD+ + trans7,10-hexadecadienoyl-CoA -> acetyl-CoA + FADH2 + H+ + NADH + trans5,8tetradecadienoyl-CoA in the mitochondria. Fatty Acid Beta Oxidation Trans (C16:2->C14:2), Mitochondrial, encoded by ACADVL and HADHA and HADHB. PMID 20195903, 20490924, 17143551.
- FAD + H2O + trans5,8tetradecadienoyl-CoA -> FADH2 + 3-hydroxy trans5,8tetradecadienoyl-CoA in the mitochondria. Fatty Acid Beta Oxidation (C14:2->C14:2Oh), Mitochondrial, encoded by ACADVL and HADHA. PMID 21281499.
- 3-hydroxy trans5,8tetradecadienoyl-CoA [mitochondria] <-> 3-hydroxy trans5,8tetradecadienoyl-CoA [cytosol]. diazepam binding inhibitor, acyl-CoA binding protein, encoded by DBI. PMID 20511713, 11859412, 16908521, 8001684.
- CoA + FAD + H2O + NAD+ + trans5,8tetradecadienoyl-CoA -> acetyl-CoA + FADH2 + H+ + NADH + trans3,6dodecadienoyl-CoA in the mitochondria. Fatty Acid Beta Oxidation Trans (C14:2->C12:2), Mitochondrial, encoded by ACADVL and HADHA and HADHB. PMID 20195903, 20490924, 17143551.
- trans3,6dodecadienoyl-CoA -> trans2,6dodecadienoyl-CoA in the mitochondria. Isomerization Trans (C12:2), Mitochondrial (EC 5.3.3.8), encoded by ECI1. PMID 15351645.
- CoA + H2O + NAD+ + trans2,6dodecadienoyl-CoA -> acetyl-CoA + H+ + NADH + trans4decenoyl-CoA in the mitochondria. Fatty Acid Beta Oxidation Trans (C12:2->C10:1), Mitochondrial, encoded by ECHS1 and HADH and ACAA2. PMID 20195903, 20490924, 17143551.
- FAD + trans4decenoyl-CoA -> FADH2 + cis2trans4decadienoyl-CoA in the mitochondria. Fatty Acid Beta Oxidation Trans (C10:1->C10:2), Mitochondrial (EC 1.3.8.7), encoded by ACADM. PMID 15337167.
- H+ + NADPH + cis2trans4decadienoyl-CoA -> NADP+ + trans-3-decenoyl-CoA in the mitochondria. Fatty Acid Beta Oxidation Trans (C10:2->C10:1), Mitochondrial (EC 1.3.1.124), encoded by DECR1. PMID 7818482.
- H2O + trans7,10-hexadecadienoyl-CoA -> CoA + H+ + 7Z,10Z-hexadecadienoic acid in the mitochondria. Hydrolysis of Trans7, 10-Hexadecadienoylcoa to 7Z, 10Z-Hexadecadienoic Acid (EC 3.1.2.2), encoded by ACOT7 or ACOT8 or ACOT13 or ACOT2. PMID 11755680.
- glutaryl-CoA [mitochondria] <-> glutaryl-CoA [cytosol]. transport of glutaryl-CoA from mitochondria into cytosol, encoded by DBI. PMID 20511713, 11859412, 16908521, 8001684.
- (S)-hydroxydecanoyl-CoA [mitochondria] <-> (S)-hydroxydecanoyl-CoA [cytosol]. transport of (S)-3-hydroxydecanoyl-CoA from mitochondria into the cytosol, encoded by DBI. PMID 20511713, 11859412, 16908521, 8001684.
- isovaleryl-CoA [mitochondria] -> isovaleryl-CoA [cytosol]. transport of isovaleryl-CoA from mitochondria into cytosol, encoded by DBI. PMID 20511713, 11859412, 16908521, 8001684.
- ATP [cytosol] + cis-vaccenic acid [extracellular] + CoA [cytosol] -> AMP [cytosol] + PPi [cytosol] + 11-octadecenoyl-CoA [cytosol]. Uptake of Vaccenic Acid, encoded by SLC27A5 or SLC27A6 or SLC27A1 or SLC27A2 or SLC27A3 or SLC27A4. PMID 16868315, 17901542, 16357361, 17495600.
- ATP + CoA + succinate -> AMP + PPi + succinyl-CoA in the cytosol. Activation of Succinate, no gene assigned. PMID 16103133.
- H2O + tetradecadienoyl-CoA -> CoA + H+ + cia-5,8, tetradecadienoic acid in the cytosol. Hydrolysis of tetradecadienoyl-CoA to Cis-5, 8-Tetradecadienoic Acid (EC 3.1.2.2), no gene assigned.
- H2O + tetradecenoyl-CoA (N-C14:1) -> (9E)-tetradecenoic acid + CoA + H+ in the cytosol. hydrolysis of fatty acyl-CoA (14:1) (EC 3.1.2.2), encoded by ACOT1.
- H2O + hexanoyl-CoA -> CoA + H+ + hexanoic acid in the cytosol. Hexanoyl-CoA hydrolase (EC 3.1.2.2), encoded by ACOT12. PMID 8371066. https://www.springer.com/gp/book/9789400957800
- H+ + hexanoic acid + NADPH + O2 -> H2O + NADP+ + 5-hydroxyhexanoic acid in the cytosol. Formation of 5-Hydroxy-Hexanoate, no gene assigned. PMID 8371066. https://www.springer.com/gp/book/9789400957800
- H+ + NADPH + O2 + octanoic acid -> H2O + NADP+ + 7-Hydroxy-Octanoate in the cytosol. Formation of 7-Hydroxy-Octanoate, no gene assigned. PMID 8799296, 2094705.
- butyryl-CoA + CO2 -> H+ + ethylmalonyl-CoA in the cytosol. Formation of Ethylmalonyl Coa, no gene assigned. PMID 500826, 8283379, 22133302, 8725270.
- H2O + ethylmalonyl-CoA -> CoA + H+ + ethylmalonic acid in the cytosol. Formation of ethylmalonic acid, no gene assigned. PMID 500826, 8283379, 22133302, 8725270.
- ethylmalonyl-CoA -> methyl-succinyl-CoA in the cytosol. Formation of Methyl-Succinyl Coa (EC 1.1.1.27), no gene assigned. PMID 8799296, 2094705.
- H2O + methyl-succinyl-CoA -> CoA + H+ + Methyl-Succinate in the cytosol. Formation of Methyl-Succinate, no gene assigned. PMID 8799296, 2094705.
- FAD + heptadecanoyl-CoA -> FADH2 + trans-delta-2-heptadecanoyl-CoA in the mitochondria. Dehydrogenation of Heptadecanoyl Coa (EC 1.3.8.8), encoded by ACADL. Harpers illustrated Biochemistry (2009) 28th edition ISBN:9781282335806
- H2O + trans-delta-2-heptadecanoyl-CoA -> CoA + H+ + trans-delta-2-heptadecanoic acid in the mitochondria. Hydrolysis of Heptadecenoyl Coa (EC 3.1.2.2), encoded by ACOT7 or ACOT8 or ACOT13 or ACOT2. PMID 11755680.
- H2O + trans,cis,cis-2,11,14-eicosatrienoyl-CoA -> CoA + H+ + trans,cis,cis-2,11,14-eicosatrienoic acid in the cytosol. acyl-CoA thioesterase (trans,cis,cis-2,11,14...) (EC 3.1.2.2), encoded by ACOT7 or ACOT13 or ACOT11 or ACOT1. PMID 11755680.